v1 (niazchebuet/mazie_CH): Amino sugar and nucleotide sugar metabolism
Organism: Zea mays
29 reactions and 23 genes.
The model file names no subsystems; reactions are grouped by the subsystem or pathway that their identifiers have in BiGG, VMH, KEGG or MetaCyc, so a group may be only a fragment of its pathway.

- H2O + Chitobiose → 2 N-Acetyl-D-Glucosamine in the  Bundle sheath cytosol. chitobiose N-acetylglucosaminohydrolase, encoded by LOC100280178 [GRMZM2G134251] or LOC103630365 [GRMZM2G121514].
- H2O + Chitobiose → 2 N-Acetyl-D-Glucosamine in the  Bundle sheath plastid. chitobiose N-acetylglucosaminohydrolase, encoded by LOC100280178 [GRMZM2G134251] or LOC103630365 [GRMZM2G121514].
- H2O + Chitobiose → 2 N-Acetyl-D-Glucosamine in the  Mesophyll cytosol. chitobiose N-acetylglucosaminohydrolase, encoded by LOC100280178 [GRMZM2G134251] or LOC103630365 [GRMZM2G121514].
- H2O + Chitobiose → 2 N-Acetyl-D-Glucosamine in the  Mesophyll plastid. chitobiose N-acetylglucosaminohydrolase, encoded by LOC100280178 [GRMZM2G134251] or LOC103630365 [GRMZM2G121514].
- NADH + 2 Ferricytochrome B5 ⇌ H+ + NAD + 2 Ferrocytochrome B5 in the  Bundle sheath plastid. NADH ferricytochrome-b5 oxidoreductase, encoded by LOC100126901 [GRMZM2G157263] or LOC103626012 [GRMZM2G127972] or LOC103636561 [GRMZM2G076206] or LOC103626012 [GRMZM2G127972] or LOC100126901 [fcr2] or LOC103626012 [GRMZM2G127972] or GRMZM2G422581 or LOC103626012 [GRMZM2G127972] or LOC103649684 [GRMZM2G061830] or LOC103626012 [GRMZM2G127972] or LOC100191335 [GRMZM2G133213] or LOC103636561 [GRMZM2G076206] or LOC100126901 [fcr2] or LOC103636561 [GRMZM2G076206] or GRMZM2G422581 or LOC103636561 [GRMZM2G076206] or LOC103649684 [GRMZM2G061830] or LOC103636561 [GRMZM2G076206] or LOC100191335 [GRMZM2G133213] or LOC100126901 [fcr2] or GRMZM2G422581 or LOC100126901 [fcr2] or LOC103649684 [GRMZM2G061830] or LOC100126901 [fcr2] or LOC100191335 [GRMZM2G133213] or GRMZM2G422581 or LOC103649684 [GRMZM2G061830] or GRMZM2G422581 or LOC100191335 [GRMZM2G133213] or LOC103649684 [GRMZM2G061830] or LOC100191335 [GRMZM2G133213].
- NADH + 2 Ferricytochrome B5 ⇌ H+ + NAD + 2 Ferrocytochrome B5 in the  Mesophyll cytosol. NADH ferricytochrome-b5 oxidoreductase, encoded by LOC100126901 [GRMZM2G157263] or LOC103626012 [GRMZM2G127972] or LOC103636561 [GRMZM2G076206] or LOC103626012 [GRMZM2G127972] or LOC100126901 [fcr2] or LOC103626012 [GRMZM2G127972] or GRMZM2G422581 or LOC103626012 [GRMZM2G127972] or LOC103649684 [GRMZM2G061830] or LOC103626012 [GRMZM2G127972] or LOC100191335 [GRMZM2G133213] or LOC103636561 [GRMZM2G076206] or LOC100126901 [fcr2] or LOC103636561 [GRMZM2G076206] or GRMZM2G422581 or LOC103636561 [GRMZM2G076206] or LOC103649684 [GRMZM2G061830] or LOC103636561 [GRMZM2G076206] or LOC100191335 [GRMZM2G133213] or LOC100126901 [fcr2] or GRMZM2G422581 or LOC100126901 [fcr2] or LOC103649684 [GRMZM2G061830] or LOC100126901 [fcr2] or LOC100191335 [GRMZM2G133213] or GRMZM2G422581 or LOC103649684 [GRMZM2G061830] or GRMZM2G422581 or LOC100191335 [GRMZM2G133213] or LOC103649684 [GRMZM2G061830] or LOC100191335 [GRMZM2G133213].
- NADH + 2 Ferricytochrome B5 ⇌ NAD + H+ + 2 Ferrocytochrome B5 in the  Mesophyll plastid. NADH ferricytochrome-b5 oxidoreductase, encoded by LOC100126901 [GRMZM2G157263] or LOC103626012 [GRMZM2G127972] or LOC103636561 [GRMZM2G076206] or LOC103626012 [GRMZM2G127972] or LOC100126901 [fcr2] or LOC103626012 [GRMZM2G127972] or GRMZM2G422581 or LOC103626012 [GRMZM2G127972] or LOC103649684 [GRMZM2G061830] or LOC103626012 [GRMZM2G127972] or LOC100191335 [GRMZM2G133213] or LOC103636561 [GRMZM2G076206] or LOC100126901 [fcr2] or LOC103636561 [GRMZM2G076206] or GRMZM2G422581 or LOC103636561 [GRMZM2G076206] or LOC103649684 [GRMZM2G061830] or LOC103636561 [GRMZM2G076206] or LOC100191335 [GRMZM2G133213] or LOC100126901 [fcr2] or GRMZM2G422581 or LOC100126901 [fcr2] or LOC103649684 [GRMZM2G061830] or LOC100126901 [fcr2] or LOC100191335 [GRMZM2G133213] or GRMZM2G422581 or LOC103649684 [GRMZM2G061830] or GRMZM2G422581 or LOC100191335 [GRMZM2G133213] or LOC103649684 [GRMZM2G061830] or LOC100191335 [GRMZM2G133213].
- UDP-Glucose → H2O + UDP-4-Dehydro-6-Deoxy-D-Glucose in the  Bundle sheath cytosol. UDP-glucose 4,6-hydro-lyase (UDP-4-dehydro-6-deoxy-D-glucose-forming), encoded by LOC100285088 [GRMZM2G166767] or sm1 [GRMZM2G031311] or LOC100285088 [GRMZM2G166767] or LOC103634467 [GRMZM2G044281] or sm1 [GRMZM2G031311] or LOC103634467 [GRMZM2G044281].
- UDP-4-Dehydro-6-Deoxy-D-Glucose → UDP-4-Keto-Rhamnose in the  Bundle sheath cytosol. UDP-4-dehydro-6-deoxy-glucose 3,5-epimerase, no gene assigned.
- H+ + NADPH + UDP-4-Keto-Rhamnose → NADP + UDP-L-Rhamnose in the  Bundle sheath cytosol. UDP-L-rhamnose NADP+ 4-oxidoreductase, no gene assigned.
- UDP-Glucose → H2O + UDP-4-Dehydro-6-Deoxy-D-Glucose in the  Mesophyll cytosol. UDP-glucose 4,6-hydro-lyase (UDP-4-dehydro-6-deoxy-D-glucose-forming), encoded by LOC100285088 [GRMZM2G166767] or sm1 [GRMZM2G031311] or LOC100285088 [GRMZM2G166767] or LOC103634467 [GRMZM2G044281] or sm1 [GRMZM2G031311] or LOC103634467 [GRMZM2G044281].
- UDP-4-Dehydro-6-Deoxy-D-Glucose → UDP-4-Keto-Rhamnose in the  Mesophyll cytosol. UDP-4-dehydro-6-deoxy-glucose 3,5-epimerase, no gene assigned.
- H+ + NADPH + UDP-4-Keto-Rhamnose → NADP + UDP-L-Rhamnose in the  Mesophyll cytosol. UDP-L-rhamnose NADP+ 4-oxidoreductase, no gene assigned.
- UDP-Glucuronate → CO2 + UDP-Apiose in the  Bundle sheath cytosol. UDP-D-glucuronate carboxy-lyase (UDP-D-apiose-forming), no gene assigned.
- UDP-Glucuronate → CO2 + UDP-Apiose in the  Mesophyll cytosol. UDP-D-glucuronate carboxy-lyase (UDP-D-apiose-forming), no gene assigned.
- UDP-D-Xylose → UDP-L-Arabinose in the  Bundle sheath cytosol. UDP-L-arabinose 4-epimerase, encoded by LOC100280696 [GRMZM2G040397] or LOC100383103 [GRMZM2G145460] or LOC100280696 [GRMZM2G040397] or GRMZM2G325296 or LOC100280696 [GRMZM2G040397] or GRMZM2G331485 or LOC100383103 [GRMZM2G145460] or GRMZM2G325296 or LOC100383103 [GRMZM2G145460] or GRMZM2G331485 or GRMZM2G325296 or GRMZM2G331485.
- UDP-D-Xylose → UDP-L-Arabinose in the  Mesophyll cytosol. UDP-L-arabinose 4-epimerase, encoded by LOC100280696 [GRMZM2G040397] or LOC100383103 [GRMZM2G145460] or LOC100280696 [GRMZM2G040397] or GRMZM2G325296 or LOC100280696 [GRMZM2G040397] or GRMZM2G331485 or LOC100383103 [GRMZM2G145460] or GRMZM2G325296 or LOC100383103 [GRMZM2G145460] or GRMZM2G331485 or GRMZM2G325296 or GRMZM2G331485.
- ATP + L-Arabinose → ADP + Beta-L-Arabinose 1-Phosphate in the  Bundle sheath cytosol. ATP L-arabinose 1-phosphotransferase, encoded by LOC103654924 [GRMZM2G165931].
- UTP + Beta-L-Arabinose 1-Phosphate → Diphosphate + UDP-L-Arabinose in the  Bundle sheath cytosol. UTP beta-L-arabinose-1-phosphate uridylyltransferase, encoded by LOC100285949 [GRMZM2G161493] or LOC103625925 [GRMZM2G396565] or LOC100285949 [GRMZM2G161493] or LOC100382378 [GRMZM2G116586] or LOC103625925 [GRMZM2G396565] or LOC100382378 [GRMZM2G116586].
- ATP + L-Arabinose → ADP + Beta-L-Arabinose 1-Phosphate in the  Mesophyll cytosol. ATP L-arabinose 1-phosphotransferase, encoded by LOC103654924 [GRMZM2G165931].
- UTP + Beta-L-Arabinose 1-Phosphate → Diphosphate + UDP-L-Arabinose in the  Mesophyll cytosol. UTP beta-L-arabinose-1-phosphate uridylyltransferase, encoded by LOC100285949 [GRMZM2G161493] or LOC103625925 [GRMZM2G396565] or LOC100285949 [GRMZM2G161493] or LOC100382378 [GRMZM2G116586] or LOC103625925 [GRMZM2G396565] or LOC100382378 [GRMZM2G116586].
- Acetyl-CoA + D-Glucosamine 6-Phosphate → CoA + N-Acetyl-D-Glucosamine 6-Phosphate in the  Mesophyll cytosol. acetyl-CoA D-glucosamine-6-phosphate N-acetyltransferase, encoded by LOC100283428 [GRMZM2G011624].
- N-Acetyl-D-Glucosamine 6-Phosphate → N-Acetyl-Alpha-D-Glucosamine 1-Phosphate in the  Mesophyll cytosol. N-Acetyl-D-glucosamine 1-phosphate 1,6-phosphomutase, encoded by LOC103649574 [GRMZM2G166597].
- UTP + N-Acetyl-Alpha-D-Glucosamine 1-Phosphate → UDP-N-Acetyl-Alpha-D-Glucosamine + Diphosphate in the  Mesophyll cytosol. UTP N-acetyl-alpha-D-glucosamine-1-phosphate uridylyltransferase, encoded by LOC100279878 [GRMZM2G044629].
- UDP-D-Galacturonate → CO2 + UDP-L-Arabinose in the  Bundle sheath cytosol. UDP-D-galacturonate carboxy-lyase, no gene assigned.
- UDP-D-Galacturonate → CO2 + UDP-L-Arabinose in the  Bundle sheath plastid. UDP-D-galacturonate carboxy-lyase, no gene assigned.
- UDP-D-Galacturonate → CO2 + UDP-L-Arabinose in the  Mesophyll cytosol. UDP-D-galacturonate carboxy-lyase, no gene assigned.
- Sulfite + UDP-Glucose → H2O + UDP-6-Sulfoquinovose in the  Bundle sheath plastid. UDP-6-sulfo-6-deoxyglucose sulfohydrolase, encoded by LOC100282424 [GRMZM2G053322].
- Sulfite + UDP-Glucose → H2O + UDP-6-Sulfoquinovose in the  Mesophyll plastid. UDP-6-sulfo-6-deoxyglucose sulfohydrolase, encoded by LOC100282424 [GRMZM2G053322].

Genes: LOC100280178, LOC103630365, LOC100126901, LOC103626012, LOC103636561, GRMZM2G422581, LOC103649684, LOC100191335, LOC100285088, sm1, LOC103634467, LOC100279878, LOC100280696, LOC100383103, GRMZM2G325296, GRMZM2G331485, LOC103654924, LOC100283428, LOC100285949, LOC103625925, LOC100382378, LOC100282424, LOC103649574